Transport in an organism or community that the file does not name (part 2 of 2)
Subsystem of eciCHO3595_unblocked (LewisLabUCSD/iCHO3K), a genome-scale metabolic model of an organism or community that the file does not name. It holds 383 reactions and 201 genes.
The model file names no subsystems; reactions are grouped by the subsystem or pathway that their identifiers have in BiGG, VMH, KEGG or MetaCyc, so a group may be only a fragment of its pathway.

176. SameRxns128
   w hydroxy testosterone; 19-hydroxytestosterone [endoplasmic reticulum] <=> w hydroxy testosterone; 19-hydroxytestosterone [extracellular space]

177. SameRxns129
   acetate [endoplasmic reticulum] <=> acetate [extracellular space]

178. SameRxns132
   bilirubin monoglucuronide [endoplasmic reticulum] <=> bilirubin monoglucuronide [extracellular space]

179. Glycoside-Pentoside-Hexuronide (GPH):Cation Symporter TCDB:2.A.28.1.1
   2 sodium [extracellular space] + bilirubin monoglucuronide [extracellular space] => 2 sodium [cytosol] + bilirubin monoglucuronide [cytosol]

180. SameRxns166
   all-trans-retinol [extracellular space] => all-trans-retinol [endoplasmic reticulum]

181. fatty acyl-CoA transport via diffusion
   tetracosapentaenoyl coenzyme a, n-6 [endoplasmic reticulum] <=> tetracosapentaenoyl coenzyme a, n-6 [cytosol]

182. fatty acyl-CoA transport via diffusion
   tetracosahexaenoyl coenzyme a [endoplasmic reticulum] <=> tetracosahexaenoyl coenzyme a [cytosol]

183. SameRxns039
   lactose [cytosol] <=> lactose c12h22o11 [extracellular space]

184. SameRxns048
   2-amino-4-hydroxy-6-(erythro-1,2,3-trihydroxypropyl)dihydropteridine triphosphate [cytosol] <=> 2-amino-4-hydroxy-6-(erythro-1,2,3-trihydroxypropyl)dihydropteridine triphosphate [extracellular space]

185. SameRxns049
   7,8-dihydroneopterin 3'-triphosphate(4-) [nucleus] <=> 2-amino-4-hydroxy-6-(erythro-1,2,3-trihydroxypropyl)dihydropteridine triphosphate [extracellular space]

186. SameRxns050
   hypothiocyanite [cytosol] <=> hypothiocyanite [extracellular space]

187. SameRxns062
   n-acetyl-seryl-aspartyl-lysyl-proline [cytosol] <=> n-acetyl-seryl-aspartyl-lysyl-proline [extracellular space]

188. SameRxns063
   lysyl-proline [cytosol] <=> lysyl-proline [extracellular space]

189. SameRxns064
   n-acetyl-seryl-aspartate [cytosol] <=> n-acetyl-seryl-aspartate [extracellular space]

190. SameRxns066
   kinetensin 1-7 [cytosol] <=> kinetensin 1-7 [extracellular space]

191. SameRxns068
   kinetensin 1-8 [cytosol] <=> kinetensin 1-8 [extracellular space]

192. SameRxns069
   hypochlorous acid [cytosol] <=> hypochlorous acid [extracellular space]

193. SameRxns073
   hypochlorous acid [lysosome] <=> hypochlorous acid [extracellular space]

194. SameRxns071
   hypochlorous acid [nucleus] <=> hypochlorous acid [extracellular space]

195. SameRxns075
   beta-casomorphin [cytosol] <=> beta-casomorphin [extracellular space]

196. SameRxns076
   beta-casomorphin (1-6) [cytosol] <=> beta-casomorphin (1-6) [extracellular space]

197. SameRxns077
   neocasomorphin [cytosol] <=> neocasomorphin [extracellular space]

198. SameRxns078
   neocasomorphin (1-5) [cytosol] <=> neocasomorphin (1-5) [extracellular space]

199. SameRxns079
   apelin-13 [cytosol] <=> apelin-13 [extracellular space]

200. SameRxns080
   apelin (1-12) [cytosol] <=> apelin (1-12) [extracellular space]

201. SameRxns081
   2',3'-cyclic ump(1-) [cytosol] <=> 2',3'-cyclic ump [extracellular space]

202. SameRxns082
   3'-ump(2-) [cytosol] <=> 3 ump c9h11n2o9p [extracellular space]

203. SameRxns083
   neuromedin n [cytosol] <=> neuromedin n [extracellular space]

204. SameRxns084
   neuromedin n (1-4) [cytosol] <=> neuromedin n (1-4) [extracellular space]

205. SameRxns087
   adpribose 2'-phosphate [cytosol] <=> adpribose 2'-phosphate [extracellular space]

206. SameRxns095
   imp c10h11n4o8p [cytosol] <=> imp c10h11n4o8p [extracellular space]

207. SameRxns105
   IMP [mitochondrion] <=> imp c10h11n4o8p [extracellular space]

208. SameRxns117
   alloxan [cytosol] <=> alloxan [extracellular space]

209. SameRxns118
   alloxan [nucleus] <=> alloxan [extracellular space]

210. SameRxns124
   sphingomyelin betaine [extracellular space] <=> sphingomyelin betaine [cytosol]

211. SameRxns125
   trehalose [extracellular space] <=> trehalose [cytosol]

212. SameRxns126
   maltononaose [cytosol] <=> maltononaose [extracellular space]

213. SameRxns127
   maltodecaose [cytosol] <=> maltodecaose [extracellular space]

214. SameRxns138
   spermine dialdehyde [cytosol] <=> spermine dialdehyde [extracellular space]

215. SameRxns137
   spermine dialdehyde [peroxisome] <=> spermine dialdehyde [extracellular space]

216. SameRxns139
   spermidine dialdehyde [cytosol] <=> spermidine dialdehyde [extracellular space]

217. SameRxns143
   gama-l-glutamyl-l-alanine [cytosol] <=> 5 l glutamyl l alanine c8h13n2o5 [extracellular space]

218. exit of taurine from the enterocytes
   taurine c2h7no3s [cytosol] => taurine c2h7no3s [extracellular space]

219. L-threonine via sodium symport, reversible
   sodium [extracellular space] + l-threonine [extracellular space] <=> l-threonine [cytosol] + sodium [cytosol]
   Genes: G_100758864

220. Transport reaction
   l-threonine [cytosol] => l-threonine [mitochondrion]

221. SameRxns096
   camp c10h11n5o6p [Golgi apparatus] <=> camp c10h11n5o6p [extracellular space]

222. SameRxns097
   amp c10h12n5o7p [Golgi apparatus] <=> amp c10h12n5o7p [cytosol]

223. SameRxns098
   3',5'-cyclic gmp [Golgi apparatus] <=> 3',5'-cyclic gmp [cytosol]

224. SameRxns108
   1-phosphatidyl-1d-myo-inositol(1-) [Golgi apparatus] <=> 1-phosphatidyl-1d-myo-inositol(1-) [cytosol]

225. SameRxns111
   myo-inositol [Golgi apparatus] <=> myo-inositol [cytosol]

226. SameRxns148
   trihexosyl ceramide [cytosol] <=> trihexosyl ceramide [Golgi apparatus]

227. SameRxns149
   gd3 [cytosol] <=> gd3 [Golgi apparatus]

228. SameRxns150
   gt3 [cytosol] <=> gt3 [Golgi apparatus]

229. SameRxns165
   atp c10h12n5o13p3 [Golgi apparatus] <=> atp c10h12n5o13p3 [extracellular space]

230. SameRxns112
   amp c10h12n5o7p [lysosome] <=> amp c10h12n5o7p [cytosol]

231. SameRxns113
   deoxyguanosine [lysosome] <=> deoxyguanosine [cytosol]

232. SameRxns114
   DGMP [lysosome] <=> dgmp c10h12n5o7p [cytosol]

233. SameRxns115
   gmp c10h12n5o8p [lysosome] <=> gmp c10h12n5o8p [cytosol]

234. GDPFuc ER transport via GMP antiport
   gdp-l-fucose [cytosol] + gmp(3-) [endoplasmic reticulum] <=> gdp-l-fucose [endoplasmic reticulum] + gmp c10h12n5o8p [cytosol]

235. GMP transport (ER)
   gmp c10h12n5o8p [cytosol] <=> gmp(3-) [endoplasmic reticulum]

236. SameRxns104
   gmp(3-) [mitochondrion] <=> gmp c10h12n5o8p [cytosol]

237. SameRxns116
   2-deoxyadenosine [lysosome] <=> deoxyadenosine [cytosol]

238. SameRxns119
   ump c9h11n2o9p [lysosome] <=> ump c9h11n2o9p [cytosol]

239. SameRxns120
   2'-deoxycytidine [lysosome] <=> deoxycytidine [cytosol]

240. SameRxns121
   dtmp c10h13n2o8p [lysosome] <=> dtmp c10h13n2o8p [cytosol]

241. SameRxns006
   choloyl-coa(4-) [mitochondrion] <=> choloyl-coa(4-) [cytosol]

242. SameRxns016
   octadecenoate (n-c18:1); cis-9-octadecenoate [mitochondrion] <=> octadecenoate (n-c18:1) [extracellular space]

243. SameRxns017
   behenate, docosanoate [mitochondrion] <=> behenate, docosanoate [extracellular space]

244. SameRxns018
   behenate, docosanoate [peroxisome] <=> behenate, docosanoate [extracellular space]

245. SameRxns021
   clupanodonyl coa [mitochondrion] <=> clupanodonyl coa [cytosol]

246. fatty acid intracellular transport
   atp c10h12n5o13p3 [cytosol] + h2o [cytosol] + clupanodonyl coa [cytosol] => H+ [cytosol] + phosphate [cytosol] + adp c10h12n5o10p2 [cytosol] + clupanodonyl coa [peroxisome]

247. SameRxns024
   lignocerate; tetracosanoic acid [mitochondrion] <=> lignoceric acid [cytosol]

248. SameRxns025
   lignocerate; tetracosanoic acid [peroxisome] <=> lignoceric acid [cytosol]

249. SameRxns029
   tetracosapentaenoyl coenzyme a, n-3 [mitochondrion] <=> tetracosapentaenoyl coenzyme a, n-3 [cytosol]

250. SameRxns030
   tetracosatetraenoyl coenzyme a [mitochondrion] <=> tetracosatetraenoyl coenzyme a [cytosol]

251. fatty acyl-CoA transport via diffusion
   tetracosatetraenoyl coenzyme a [endoplasmic reticulum] <=> tetracosatetraenoyl coenzyme a [cytosol]
   Genes: G_100774950 or G_100774029 or G_100754190

252. SameRxns032
   octadecanoate (n-c18:0) [mitochondrion] <=> octadecanoate (n-c18:0) [extracellular space]

253. SameRxns031
   octadecanoate (n-c18:0) [peroxisome] <=> octadecanoate (n-c18:0) [extracellular space]

254. SameRxns033
   arachidate [mitochondrion] <=> arachidic acid [extracellular space]

255. SameRxns034
   arachidate [peroxisome] <=> arachidic acid [extracellular space]

256. SameRxns046
   hydroxypyruvate [mitochondrion] <=> hydroxypyruvate [cytosol]

257. SameRxns088
   nmn c11h14n2o8p [mitochondrion] <=> nmn c11h14n2o8p [cytosol]

258. SameRxns090
   nicotinate d-ribonucleotide [mitochondrion] <=> nicotinate d-ribonucleotide [cytosol]

259. SameRxns091
   deamino-nad+ [mitochondrion] <=> deamino-nad+ [cytosol]

260. SameRxns100
   didp; 2'-deoxyinosine-5'-diphosphate(3-) [mitochondrion] <=> didp; 2'-deoxyinosine-5'-diphosphate(3-) [cytosol]

261. SameRxns101
   ditp(4-) [mitochondrion] <=> ditp(4-) [cytosol]

262. SameRxns102
   idp(3-) [mitochondrion] <=> idp c10h11n4o11p2 [cytosol]

263. SameRxns015
   prostaglandin e3 [nucleus] <=> prostaglandin e3 [extracellular space]

264. SameRxns106
   amp c10h12n5o7p [nucleus] <=> amp c10h12n5o7p [cytosol]

265. SameRxns151
   n-acylsphingosine [nucleus] <=> n-acylsphingosine [extracellular space]

266. SameRxns152
   udpgalactose [nucleus] <=> udpgalactose [extracellular space]

267. SameRxns153
   Urate [nucleus] <=> urate c5h4n4o3 [extracellular space]

268. SameRxns154
   Urea [nucleus] <=> urea ch4n2o [cytosol]

269. SameRxns163
   NADPH [cytosol] => nadph(-4) [nucleus]

270. SameRxns164
   nadp(-3) [nucleus] => NADP+ [cytosol]

271. SameRxns009
   propionate [peroxisome] <=> propionate (n-c3:0) [extracellular space]

272. Propionate transport, diffusion
   propionate (n-c3:0) [extracellular space] => propionate (n-c3:0) [cytosol]

273. SameRxns020
   octanoate (n-c8:0) [peroxisome] <=> octanoate (n-c8:0) [extracellular space]

274. SameRxns022
   phytanic acid [cytosol] <=> phytanic acid [peroxisome]

275. SameRxns028
   adrenic acid; 7z,10z,13z,16z-docosatetraenoic acid [peroxisome] <=> adrenic acid [cytosol]

276. formaldehyde transport via diffusion (peroxisomal)
   formaldehyde [peroxisome] <=> formaldehyde [cytosol]

277. SameRxns136
   spermine(4+) [peroxisome] <=> spermine c10h30n4 [extracellular space]

278. Thromboxane B2 transport
   thromboxane-b2 [cytosol] <=> thromboxane b2 [endoplasmic reticulum]
   Genes: G_100763203 or G_100761164 or G_100763775

279. Transport of thyroxine sulfate
   thyroxine sulfate [cytosol] => thyroxine sulfate [extracellular space]

280. UTP diffusion in mitochondrion
   Uridine 5'-triphosphate [cytosol] <=> Uridine 5'-triphosphate [mitochondrion]
   Genes: G_100764208

281. fatty acid intracellular transport
   atp c10h12n5o13p3 [cytosol] + h2o [cytosol] + timnodonyl coenzyme a [cytosol] <=> H+ [cytosol] + phosphate [cytosol] + adp c10h12n5o10p2 [cytosol] + timnodonyl coenzyme a [peroxisome]

282. glutathione transport via diffusion
   oxidized glutathione [cytosol] <=> oxidized glutathione [extracellular space]

283. Folate facilitated diffusion
   folate [extracellular space] => folate [cytosol]
   Genes: G_100689330

284. Tcdb:2.A.47.1.9 Tcdb:2.A.29.7.2
   sodium [extracellular space] + citrate [extracellular space] => citrate [cytosol] + sodium [cytosol]
   Genes: G_100751442 or G_100754900

285. Facilitated diffusion
   phosphate [cytosol] => phosphate [extracellular space]

286. Utilized transport
   reduced glutathione [cytosol] => reduced glutathione [extracellular space]

287. ATP-binding Cassette (ABC) TCDB:3.A.1.211.1
   atp c10h12n5o13p3 [cytosol] + h2o [cytosol] + gm4-pool [cytosol] => H+ [cytosol] + phosphate [cytosol] + adp c10h12n5o10p2 [cytosol] + gm4-pool [extracellular space]
   Genes: G_100761226

288. ATP-binding Cassette (ABC) TCDB:3.A.1.208.15
   atp c10h12n5o13p3 [cytosol] + h2o [cytosol] + glutathionyl-leuc4 [cytosol] => H+ [cytosol] + phosphate [cytosol] + adp c10h12n5o10p2 [cytosol] + glutathionyl-leuc4 [extracellular space]
   Genes: G_100774121

289. ATP-binding Cassette (ABC) TCDB:3.A.1.208.15
   atp c10h12n5o13p3 [cytosol] + h2o [cytosol] + s-glutathionyl-ethacrynic-acid [cytosol] => H+ [cytosol] + phosphate [cytosol] + adp c10h12n5o10p2 [cytosol] + s-glutathionyl-ethacrynic-acid [extracellular space]
   Genes: G_100774121

290. Zinc (Zn+2) transport via bicarbonate countertransport
   bicarbonate [cytosol] + zinc [extracellular space] <=> bicarbonate [extracellular space] + zinc [cytosol]
   Genes: G_100752281

291. zinc (Zn+2) transport via ABC system
   atp c10h12n5o13p3 [cytosol] + h2o [cytosol] + zinc [extracellular space] => H+ [cytosol] + phosphate [cytosol] + adp c10h12n5o10p2 [cytosol] + zinc [cytosol]
   Genes: G_100750884

292. Free diffusion
   ammonium [cytosol] <=> ammonium [mitochondrion]

293. Postulated transport reaction
   propanoyl-coa [cytosol] <=> propanoyl-coa [mitochondrion]

294. Histidine mitochondrial Carrier (MC) TCDB:2.A.29.19.1
   H+ [cytosol] + l-histidine [cytosol] => H+ [mitochondrion] + l-histidine [mitochondrion]
   Genes: G_100758204

295. FAD/FADH2 transport reaction
   FAD [cytosol] + FADH2 [mitochondrion] <=> FADH2 [cytosol] + FAD [mitochondrion]

296. Proposed Fatty Acid Transporter (FAT) TCDB:4.C.1.1.5
   dodecanoate (n-c12:0) [extracellular space] => dodecanoate (n-c12:0) [cytosol]
   Genes: G_100754190

297. BiGGRxn71
   h2o [mitochondrion] + NAD+ [mitochondrion] <=> H+ [mitochondrion] + adpribose c15h21n5o14p2 [cytosol] + nicotinamide [mitochondrion]
   Genes: G_100756695 or G_100757186 or G_100762304 or G_100763298 or G_100766923 or G_100767069 or G_100768923 or G_100769622

298. BiGGEx08
   nicotinamide [mitochondrion] <=> nicotinamide [extracellular space]
   Genes: G_100766754 or G_100774121

299. release of nicotinamide at the basolateral surface
   nicotinamide [cytosol] <=> nicotinamide [extracellular space]

300. RE1826M
   5 H+ [cytosol] + 3 o2 [cytosol] + 3alpha,7alpha-dihydroxy-5beta-cholestane [mitochondrion] + 6 reduced [cytosol] => 4 h2o [mitochondrion] + 6 oxidized [mitochondrion] + 5beta-cholestane-3alpha,7alpha,27-triol [mitochondrion]
   Genes: G_100751584

301. 2AOBUTtm
   l-2-amino-3-oxobutanoic acid [cytosol] <=> l-2-amino-3-oxobutanoate [mitochondrion]

302. transport of beta alanine by PAT1 in renal and intestinal cells
   H+ [extracellular space] + beta-alanine [extracellular space] => H+ [cytosol] + beta-alanine [cytosol]
   Genes: G_100766093

303. transport of palmitoylcoa into peroxisomes
   atp c10h12n5o13p3 [cytosol] + h2o [cytosol] + palmitoyl-coa (n-c16:0coa) [cytosol] => H+ [cytosol] + phosphate [cytosol] + adp c10h12n5o10p2 [cytosol] + palmitoyl-coa (n-c16:0coa) [peroxisome]
   Genes: G_100769988

304. transport of acetylcarnitine from peroxisomes to cytosol
   o acetylcarnitine c9h17no4 [peroxisome] <=> o acetylcarnitine c9h17no4 [cytosol]
   Genes: G_100765000

305. Mitochondrial Carrier (Mc) Tcdb:2.A.29.8.3
   o acetylcarnitine c9h17no4 [cytosol] + l-carnitine [mitochondrion] <=> o acetylcarnitine c9h17no4 [mitochondrion] + l-carnitine [cytosol]
   Genes: G_100765000

306. Carnitine Transport by Ct2
   l-carnitine [cytosol] <=> l-carnitine [extracellular space]
   Genes: G_100753777

307. reversible transport of L-Carnitine in peroxisome
   l-carnitine [cytosol] <=> l-carnitine [peroxisome]

308. HMR_2823
   l-carnitine [cytosol] + Vaccenyl carnitine [endoplasmic reticulum] <=> l-carnitine [endoplasmic reticulum] + Vaccenyl carnitine [cytosol]
   Genes: G_100755796

309. HMR_2837
   l-carnitine [cytosol] + eicosanoylcarnitine [endoplasmic reticulum] <=> l-carnitine [endoplasmic reticulum] + arachidyl carnitine [cytosol]
   Genes: G_100755796

310. HMR_2839
   l-carnitine [cytosol] + eicosenoylcarnitine(9) [endoplasmic reticulum] <=> l-carnitine [endoplasmic reticulum] + eicosenoylcarnitine(9) [cytosol]
   Genes: G_100755796

311. HMR_2853
   l-carnitine [cytosol] + docosenoylcarnitine [endoplasmic reticulum] <=> l-carnitine [endoplasmic reticulum] + docosenoylcarnitine [cytosol]
   Genes: G_100755796

312. HMR_2863
   l-carnitine [endoplasmic reticulum] + eicosatetranoyl carnitine [cytosol] <=> l-carnitine [cytosol] + 8z,11z,14z,17z-eicosatetraenoylcarnitine [endoplasmic reticulum]
   Genes: G_100755796

313. HMR_2867
   l-carnitine [endoplasmic reticulum] + clupanodonyl carnitine [cytosol] <=> l-carnitine [cytosol] + clupanodonyl carnitine [endoplasmic reticulum]
   Genes: G_100755796

314. HMR_2869
   l-carnitine [cytosol] + docosahexaenoylcarnitine [endoplasmic reticulum] <=> l-carnitine [endoplasmic reticulum] + cervonyl carnitine [cytosol]
   Genes: G_100755796

315. HMR_2875
   l-carnitine [endoplasmic reticulum] + 10z,13z,16z,19z-docosatetraenoylcarnitine [cytosol] <=> l-carnitine [cytosol] + 10z,13z,16z,19z-docosatetraenoylcarnitine [endoplasmic reticulum]
   Genes: G_100755796

316. HMR_2878
   l-carnitine [endoplasmic reticulum] + 12z,15z,18z,21z-tetracosatetraenoylcarnitine [cytosol] <=> l-carnitine [cytosol] + 12z,15z,18z,21z-tetracosatetraenoylcarnitine [endoplasmic reticulum]
   Genes: G_100755796

317. HMR_2896
   l-carnitine [cytosol] + Docosa-4,7,10,13,16-pentaenoyl carnitine [endoplasmic reticulum] <=> l-carnitine [endoplasmic reticulum] + Docosa-4,7,10,13,16-pentaenoyl carnitine [cytosol]
   Genes: G_100755796

318. HMR_2900
   l-carnitine [cytosol] + 11z,14z-eicosadienoylcarnitine [endoplasmic reticulum] <=> l-carnitine [endoplasmic reticulum] + 11z,14z-eicosadienoylcarnitine [cytosol]
   Genes: G_100755796

319. HMR_2904
   l-carnitine [endoplasmic reticulum] + 10z,13z,16z-docosatrienoylcarnitine [cytosol] <=> l-carnitine [cytosol] + 10z,13z,16z-docosatrienoylcarnitine [endoplasmic reticulum]
   Genes: G_100755796

320. HMR_2910
   l-carnitine [cytosol] + Tetracosanoyl-carnitine [endoplasmic reticulum] <=> l-carnitine [endoplasmic reticulum] + Tetracosanoyl-carnitine [cytosol]
   Genes: G_100755796

321. HMR_2913
   l-carnitine [endoplasmic reticulum] + nervonyl carnitine; cis-15-tetracosenoyl carnitin 24:1 cis, [cytosol] <=> l-carnitine [cytosol] + 15z-tetracosenoylcarnitine [endoplasmic reticulum]
   Genes: G_100755796

322. HMR_2916
   l-carnitine [cytosol] + hexacosanoylcarnitine [endoplasmic reticulum] <=> l-carnitine [endoplasmic reticulum] + hexacosanoyl carnitine [cytosol]
   Genes: G_100755796

323. HMR_2922
   l-carnitine [endoplasmic reticulum] + tetracosapentaenoyl carnitine 3 [cytosol] <=> l-carnitine [cytosol] + 9z,12z,15z,18z,21z-tetracosapentaenoylcarnitine [endoplasmic reticulum]
   Genes: G_100755796

324. HMR_2925
   l-carnitine [endoplasmic reticulum] + tetracosatetraenoyl carnitine [cytosol] <=> l-carnitine [cytosol] + 9z,12z,15z,18z-tetracosatetraenoylcarnitine [endoplasmic reticulum]
   Genes: G_100755796

325. HMR_2928
   l-carnitine [endoplasmic reticulum] + tetracosapentaenoyl carnitine 6 [cytosol] <=> l-carnitine [cytosol] + 6z,9z,12z,15z,18z-tetracosapentaenoylcarnitine [endoplasmic reticulum]
   Genes: G_100755796

326. HMR_2931
   l-carnitine [endoplasmic reticulum] + 6z,9z,12z,15z,18z,21z-tetracosahexaenoylcarnitine [cytosol] <=> l-carnitine [cytosol] + 6z,9z,12z,15z,18z,21z-tetracosahexaenoylcarnitine [endoplasmic reticulum]
   Genes: G_100755796

327. HMR_2606
   l-carnitine [cytosol] + tridecanoylcarnitine [mitochondrion] <=> l-carnitine [mitochondrion] + tridecanoylcarnitine [cytosol]
   Genes: G_100765000

328. HMR_2616
   l-carnitine [cytosol] + tetradecenoylcarnitine(7) [mitochondrion] <=> l-carnitine [mitochondrion] + tetradecenoylcarnitine(7) [cytosol]
   Genes: G_100765000

329. HMR_2655
   l-carnitine [cytosol] + stearoylcarnitine [mitochondrion] <=> l-carnitine [mitochondrion] + stearoylcarnitine [cytosol]
   Genes: G_100765000

330. HMR_2744
   l-carnitine [cytosol] + linoleyl carnitine [mitochondrion] <=> l-carnitine [mitochondrion] + linoleyl carnitine [cytosol]
   Genes: G_100765000

331. HMR_2748
   l-carnitine [cytosol] + gamma-linolenyl carnitine [mitochondrion] <=> l-carnitine [mitochondrion] + gamma-linolenyl carnitine [cytosol]
   Genes: G_100765000

332. Mitochondrial Carrier (Mc) Tcdb:2.A.29.8.3
   l-carnitine [mitochondrion] + L-Palmitoylcarnitine [cytosol] <=> l-carnitine [cytosol] + L-Palmitoylcarnitine [mitochondrion]
   Genes: G_100765000

333. Mitochondrial Carrier (Mc) Tcdb:2.A.29.8.3
   l-carnitine [mitochondrion] + octadecenoyl carnitine [cytosol] <=> l-carnitine [cytosol] + octadecenoyl carnitine [mitochondrion]
   Genes: G_100765000

334. folate uptake into the enterocytes
   H+ [extracellular space] + folate [extracellular space] => H+ [cytosol] + folate [cytosol]
   Genes: G_100757832

335. release of nicotinate at the basolateral surface
   nicotinate [cytosol] <=> nicotinate [extracellular space]

336. uptake of vaccenic acid by cells
   atp c10h12n5o13p3 [cytosol] + CoA [cytosol] + vaccenic acid [extracellular space] => amp c10h12n5o7p [cytosol] + diphosphate [cytosol] + cis-vaccenoyl CoA [cytosol]
   Genes: G_100774950 or G_100754190 or G_100752129 or G_100765865 or G_100765567 or G_100774029

337. PCHOLHSTDe
   phosphatidylcholine [cytosol] => phosphatidylcholine [extracellular space]

338. transport of palmitoyl coA into the enterocytes
   palmitoyl-coa (n-c16:0coa) [cytosol] <=> palmitoyl-coa (n-c16:0coa) [endoplasmic reticulum]
   Genes: G_100769104 or G_100754164 or G_100761139 or G_100760812 or G_100762553 or G_100767370 or G_100752143

339. uptake of Rtotal3 by enterocytes
   atp c10h12n5o13p3 [cytosol] + CoA [cytosol] + r total 3 position [extracellular space] => amp c10h12n5o7p [cytosol] + diphosphate [cytosol] + rtotal3coa c [cytosol]
   Genes: G_100765865

340. Rtotalcoatx
   rtotalcoa c [cytosol] <=> rtotalcoa [peroxisome]

341. dCMP transport to lysosol
   dcmp c9h12n3o7p [cytosol] <=> DCMP [lysosome]

342. Transport of 3-oxo-dihomo-gama-linolenoyl-coa, Endoplasmatic Reticulum
   3-oxo-dihomo-gama-linolenoyl-coa [cytosol] <=> 3-oxo-dihomo-gama-linolenoyl-coa [endoplasmic reticulum]

343. Transport of (2E,8Z,11Z,14Z)-icosatetraenoyl-CoA(4-), Endoplasmatic Reticulum
   (2E,8Z,11Z,14Z)-icosatetraenoyl-CoA(4-) [cytosol] <=> (2E,8Z,11Z,14Z)-icosatetraenoyl-CoA(4-) [endoplasmic reticulum]

344. Transport of 20-hydroxycholesterol, Endoplasmatic Reticulum
   20-hydroxycholesterol [mitochondrion] <=> 20-hydroxycholesterol [endoplasmic reticulum]

345. Transport of 13'-carboxy-alpha-tocotrienol, mitochondrial
   13'-carboxy-alpha-tocotrienol [endoplasmic reticulum] <=> 13'-carboxy-alpha-tocotrienol [mitochondrion]

346. Transport of trans-vaccenate, mitochondrial
   trans-vaccenate [peroxisome] <=> trans-vaccenate [mitochondrion]

347. Transport of cervonic acid, mitochondrial
   cervonic acid, c22:6 n-3 [peroxisome] <=> cervonic acid, c22:6 n-3 [mitochondrion]

348. Transport of c8:1fatty acyl-carnitine, mitochondrial
   c8:1fatty acyl-carnitine, derived from c18:4 [peroxisome] <=> c8:1fatty acyl-carnitine, derived from c18:4 [mitochondrion]

349. Transport of hexadecanediocacid, endoplasmic reticulum
   hexadecanediocacid [cytosol] <=> hexadecanediocacid [endoplasmic reticulum]

350. Transport of PAPS, nuclear
   3'-phosphoadenosine 5'-phosphosulfate; (2r,3s,4r,5r)-5-(6-amino-9h-purin-9-yl)-4-hydroxy-2-({[(sulfonatooxy)phosphinato]oxy}methyl)oxolan-3-yl phosphate [lysosome] <=> 3'-phosphoadenosine 5'-phosphosulfate; (2r,3s,4r,5r)-5-(6-amino-9h-purin-9-yl)-4-hydroxy-2-({[(sulfonatooxy)phosphinato]oxy}methyl)oxolan-3-yl phosphate [nucleus]

351. Transport of 5beta-cholestan-3alpha,7alpha,12alpha,24(s)-tetrol, mitochondrial
   5beta-cholestan-3alpha,7alpha,12alpha,24(s)-tetrol [cytosol] <=> 5beta-cholestan-3alpha,7alpha,12alpha,24(s)-tetrol [mitochondrion]

352. Transport of 5beta-cholestane-3alpha,7alpha,24-triol, mitochondrial
   5beta-cholestane-3alpha,7alpha,24-triol [cytosol] <=> 5beta-cholestane-3alpha,7alpha,24-triol [mitochondrion]

353. Transport of tetrahca, mitochondrial
   tetrahca [cytosol] <=> tetrahca [mitochondrion]

354. Transport of 3,7,24thca, mitochondrial
   3,7,24thca [cytosol] <=> 3,7,24thca [mitochondrion]

355. Transport of 25(r)tetrahca coenzyme a, peroxisomal
   25(r)tetrahca coenzyme a [cytosol] <=> 25(r)tetrahca coenzyme a [peroxisome]

356. Transport of 3,7,24thca coenzyme a, peroxisomal
   3,7,24thca coenzyme a [cytosol] <=> 3,7,24thca coenzyme a [peroxisome]

357. HMR_9728
   glycogen [cytosol] <=> glycogen [extracellular space]

358. HMR_8491
   damp c10h12n5o6p [cytosol] <=> damp(2-) [lysosome]

359. HMR_8562
   indole 3 acetaldehyde c10h9no [cytosol] <=> indole 3 acetaldehyde c10h9no [mitochondrion]

360. HMR_8639
   DNA [cytosol] <=> DNA [nucleus]

361. biomass function of CHO-S WT cell line
   0.0867 DNA [nucleus] + 0.025686 glycogen, structure 2 (glycogenin-1,6-{7[1,4-glc], 4[1,4-glc]}) [cytosol] + 0.1733 rna (biomass) CHO-S Cell Line [cytosol] + 0.1726 Biomass Lipids CHO-S Cell Line [cytosol] + 4.1323 Biomass Protein for CHO-S Cell Line [cytosol] =>

362. HMR_9673
   tetrahydrobiopterin [nucleus] <=> tetrahydrobiopterin [cytosol]

363. HMR_9679
   acetate [peroxisome] <=> acetate [cytosol]

364. HMR_7596
   o-alkylglycerone phosphate(2-) [cytosol] <=> o-alkylglycerone phosphate(2-) [peroxisome]

365. Transport of Phosphatidyl Glycerol Phosphate, Mitochondrial
   phosphatidyl glycerol phosphate [mitochondrion] <=> phosphatidyl glycerol phosphate [cytosol]

366. Adenosine 3', 5'-Bisphosphate Lysosome Transport
   adenosine 3',5'-bismonophosphate [lysosome] => adenosine 3',5'-bismonophosphate [cytosol]

367. HMR_2564
   5,8,11,14,17-eicosapentenoic acid [cytosol] <=> 5,8,11,14,17-eicosapentenoic acid [nucleus]

368. HMR_2575
   5,8,11,14,17-eicosapentenoic acid [cytosol] <=> 5,8,11,14,17-eicosapentenoic acid [peroxisome]

369. HMR_6430
   13'-carboxy-alpha-tocotrienol [endoplasmic reticulum] => 13'-carboxy-alpha-tocotrienol [cytosol]

370. HMR_6431
   13'-carboxy-alpha-tocotrienol [cytosol] => 13'-carboxy-alpha-tocotrienol [mitochondrion]

371. Transport of squalene 2,3-epoxide to the cytosol
   s squalene 2 3 epoxide c30h50o [endoplasmic reticulum] <=> squalene 2,3-epoxide [cytosol]

372. Copper transport (uniport)
   copper [extracellular space] => copper [cytosol]
   Genes: G_100754404 or G_100689094

373. Copper ATPase, golgi
   atp c10h12n5o13p3 [cytosol] + h2o [cytosol] + copper [cytosol] => phosphate [cytosol] + H+ [extracellular space] + adp c10h12n5o10p2 [cytosol] + copper [extracellular space]
   Genes: G_100689242 or G_100770719

374. KHte
   H+ [cytosol] + potassium [extracellular space] <=> H+ [extracellular space] + potassium [cytosol]

375. Utilized transport
   potassium [cytosol] => potassium [extracellular space]
   Genes: (G_100770058 and G_100764394) or (G_100770058 and G_100769198) or (G_100764690 and G_100764394) or (G_100764690 and G_100769198)

376. Mg influx via ion channel
   magnesium [extracellular space] => magnesium [cytosol]
   Genes: G_100771631 or G_100752689

377. magnesium efflux, sodium dependent
   sodium [extracellular space] + magnesium [cytosol] => sodium [cytosol] + magnesium [extracellular space]
   Genes: G_100756335

378. magnesium transport (uniport), golgi
   magnesium [cytosol] => magnesium [Golgi apparatus]
   Genes: G_100764155

379. magnesium efflux, sodium dependent, golgi
   sodium [cytosol] + magnesium [Golgi apparatus] => magnesium [cytosol] + sodium [Golgi apparatus]
   Genes: G_100771510

380. magnesium transport (uniport), mitochondria
   magnesium [cytosol] => magnesium [mitochondrion]
   Genes: G_100759806

381. magnesium efflux, sodium dependent, mitochondria
   sodium [cytosol] + magnesium [mitochondrion] => sodium (1+) [mitochondrion] + magnesium [cytosol]
   Genes: G_100762387

382. release of riboflavin into the portal blood.
   atp c10h12n5o13p3 [cytosol] + h2o [cytosol] + riboflavin c17h20n4o6 [cytosol] => H+ [cytosol] + phosphate [cytosol] + adp c10h12n5o10p2 [cytosol] + riboflavin c17h20n4o6 [extracellular space]
   Genes: G_100759942 or G_100755690

383. riboflavin transport inout via proton symport
   H+ [extracellular space] + riboflavin c17h20n4o6 [extracellular space] => H+ [cytosol] + riboflavin c17h20n4o6 [cytosol]
   Genes: G_100755690 or G_100759942